EMBL GEMs Clostridium perfringens ATCC 13124: Arginine and proline metabolism
Organism: Clostridium perfringens ATCC 13124
19 reactions and 17 genes.
The model file names no subsystems; reactions are grouped by the subsystem or pathway that their identifiers have in BiGG, VMH, KEGG or MetaCyc, so a group may be only a fragment of its pathway.

1. Adenosylmethionine decarboxylase, EC 4.1.1.50
   S-Adenosyl-L-methionine + H+ -> S-Adenosylmethioninamine + CO2  (cytosol)
   Genes: speD [WP_011009885_1]

2. Spermidine synthase, EC 2.5.1.16
   S-Adenosylmethioninamine + Putrescine -> 5-Methylthioadenosine + H+ + Spermidine  (cytosol)
   Genes: WP_003455287.1

3. Methylthioadenosine nucleosidase, EC 3.2.2.9
   5-Methylthioadenosine + H2O -> 5-Methylthio-D-ribose + Adenine  (cytosol)
   Genes: WP_003458181.1 or I6G60_RS11795 [WP_003477359_1]

4. Carbamoyl-phosphate synthase (glutamine-hydrolysing), EC 6.3.5.5
   2 ATP + L-Glutamine + H2O + Bicarbonate -> 2 ADP + Carbamoyl phosphate + L-Glutamate + 2 H+ + Phosphate  (cytosol)
   Genes: WP_003450627.1 and WP_003456883.1

5. Ornithine carbamoyltransferase, EC 2.1.3.3
   Carbamoyl phosphate + Ornithine <-> L-Citrulline + H+ + Phosphate  (cytosol)
   Genes: argF [WP_003462779_1]

6. Argininosuccinate synthase, EC 6.3.4.5
   L-Aspartate + ATP + L-Citrulline -> AMP + N(omega)-(L-Arginino)succinate + H+ + Diphosphate  (cytosol)
   Genes: WP_011590305.1

7. Argininosuccinate lyase, EC 4.3.2.1
   N(omega)-(L-Arginino)succinate <-> L-Arginine + Fumarate  (cytosol)
   Genes: WP_011590304.1

8. Arginine decarboxylase, EC 4.1.1.19
   L-Arginine + H+ -> Agmatine + CO2  (cytosol)
   Genes: WP_003461164.1 or WP_011591136.1

9. Agmatinase, EC 3.5.3.11
   Agmatine + H2O -> Putrescine + Urea  (cytosol)
   Genes: WP_003455394.1

10. Putrescine Transaminase, EC 2.6.1.82
   2-Oxoglutarate + Putrescine -> 4-Aminobutanal + L-Glutamate  (cytosol)

11. Aminobutyraldehyde dehydrogenase, EC 1.2.1.3
   4-Aminobutanal + H2O + Nicotinamide adenine dinucleotide -> 4-Aminobutanoate + 2 H+ + Nicotinamide adenine dinucleotide - reduced  (cytosol)
   Genes: WP_011591122.1

12. Glutamate 5-kinase, EC 2.7.2.11
   ATP + L-Glutamate -> ADP + L-Glutamate 5-phosphate  (cytosol)
   Genes: proB [WP_003450599_1]

13. Glutamate-5-semialdehyde dehydrogenase, EC 1.2.1.41
   L-Glutamate 5-phosphate + H+ + Nicotinamide adenine dinucleotide phosphate - reduced -> L-Glutamate 5-semialdehyde + Nicotinamide adenine dinucleotide phosphate + Phosphate  (cytosol)
   Genes: WP_011591172.1

14. L-glutamate 5-semialdehyde dehydratase (spontaneous)
   L-Glutamate 5-semialdehyde -> 1-Pyrroline-5-carboxylate + H+ + H2O  (cytosol)
   Genes: none (spontaneous)

15. Pyrroline-5-carboxylate reductase, EC 1.5.1.2
   1-Pyrroline-5-carboxylate + 2 H+ + Nicotinamide adenine dinucleotide phosphate - reduced -> Nicotinamide adenine dinucleotide phosphate + L-Proline  (cytosol)
   Genes: proC [WP_003459984_1]

16. Pyrroline-5-carboxylate reductase(nadh), EC 1.5.99.8
   1-Pyrroline-5-carboxylate + 2 H+ + Nicotinamide adenine dinucleotide - reduced -> Nicotinamide adenine dinucleotide + L-Proline  (cytosol)
   Genes: proC [WP_003459984_1]

17. Ornithine Decarboxylase, EC 4.1.1.17
   H+ + Ornithine -> CO2 + Putrescine  (cytosol)
   Genes: WP_003461164.1 or WP_011591136.1

18. Succinate-semialdehyde dehydrogenase (NAD), EC 1.2.1.24
   H2O + Nicotinamide adenine dinucleotide + Succinic semialdehyde -> 2 H+ + Nicotinamide adenine dinucleotide - reduced + Succinate  (cytosol)
   Genes: I6G60_RS02890 [WP_003459369_1]

19. Succinate-semialdehyde dehydrogenase (NADP), EC 1.2.1.79
   H2O + Nicotinamide adenine dinucleotide phosphate + Succinic semialdehyde -> 2 H+ + Nicotinamide adenine dinucleotide phosphate - reduced + Succinate  (cytosol)
   Genes: I6G60_RS02890 [WP_003459369_1]